One subsystem of Enterococcus faecalis ATCC 29212 (maitevs/proyecto_redes), a genome-scale metabolic model of Enterococcus faecalis ATCC 29212: 6 reactions and 10 genes.
The model file names no subsystems; reactions are grouped by the subsystem or pathway that their identifiers have in BiGG, VMH, KEGG or MetaCyc, so a group may be only a fragment of its pathway.

- ATP-energy + Water + L-methionine -> S-Adenosyl-L-methionine + Hydrogenphosphate + Diphosphate in the cytosol. Methionine Adenosyltransferase (EC 2.5.1.6), encoded by BQ6123_RS06135.
- Water + O-Succinyl-L-homoserine <-> 2-Oxobutanoate + Proton + Ammonium + Succinate in the cytosol. O-succinylhomoserine lyase (elimination), reversible (EC 2.5.1.48, 4.2.99.9, 4.3.1), encoded by WP_010713605.1 or WP_002379028.1.
- S-Ribosyl-L-homocysteine -> 4,5-dihydroxy-2,3-pentanedione + L-homocysteine in the cytosol. S-ribosylhomocysteine cleavage enzyme (EC 4.4.1.21), encoded by BQ6123_RS00670 or WP_002357960.1.
- L-homocysteine + L-serine -> L-cystathionine + Water in the cytosol. Cystathionine Beta-Synthase (EC 4.2.1.22), encoded by 1201292_3_321_5_peg or 1201292_3_322_5_peg or 1201292_3_3284_8_peg.
- L-cystathionine + Water -> L-homocysteine + Ammonium + Pyruvate in the cytosol. Cystathionine b-lyase (EC 4.4.1.8), encoded by 1201292_3_1588_18_peg.
- Water + L-cystathionine -> Ammonium + 2-Oxobutanoate + L-cysteine + Proton in the cytosol. Cystathionine G-Lyase (EC 4.4.1.1), encoded by BQ6123_RS07615.

Subsystem: Methionine Metabolism